One subsystem of Path2Models BMID000000142209, a genome-scale metabolic model of Shimwellia blattae (strain ATCC 29907 / DSM 4481 / JCM 1650 / NBRC 105725 / CDC 9005-74): 8 reactions and 7 genes.
The model assigns no subsystems; reactions are grouped by the KEGG pathway of their KEGG reaction, so a group may be only a fragment of its pathway. Arrows are two-way because the pipeline did not curate directions.

reaction | equation | compartment | EC | gene rule | PMID
R02601 | H2O + 2-Hydroxy-2,4-pentadienoate <-> 4-hydroxy-2-oxopentanoate | intracellular | 4.2.1.-, 4.2.1.80 | EBL_c20010 | -
4-hydroxy-2-oxopentanoate pyruvate-lyase (acetaldehyde-forming) | pyruvate + acetaldehyde <-> 4-hydroxy-2-oxopentanoate | intracellular | 4.1.3.39 | EBL_c19990 | -
acetaldehyde:NAD+ oxidoreductase (CoA-acetylating) | H(+) + NADH(2-) + acetyl-CoA(4-) <-> CoA + acetaldehyde + NAD(+) | intracellular | 1.2.1.10 | EBL_c18990 or EBL_c20000 | -
biphenyl,NADH2:oxygen oxidoreductase (2,3-hydroxylating) | H(+) + NADH(2-) + biphenyl + dioxygen <-> (1S,2R)-3-phenylcyclohexa-3,5-diene-1,2-diol + NAD(+) | intracellular | 1.14.12.18 | EBL_c05820 or EBL_c34290 | -
biphenyl,NADH:oxygen oxidoreductase (2,3-hydroxylating) | H(+) + biphenyl + dioxygen + NADPH <-> (1S,2R)-3-phenylcyclohexa-3,5-diene-1,2-diol + NADP(+) | intracellular | 1.14.12.18 | EBL_c05820 or EBL_c34290 | -
R05262 | H(+) + dioxygen + NADPH + 4-chlorobiphenyl <-> NADP(+) + (1S,2R)-3-(4-chlorophenyl)cyclohexa-3,5-diene-1,2-diol | intracellular | 1.14.12.18 | EBL_c05820 or EBL_c34290 | -
biphenyl,NADH:oxygen oxidoreductase (2,3-hydroxylating) | H(+) + NADH(2-) + dioxygen + 4-chlorobiphenyl <-> (1S,2R)-3-(4-chlorophenyl)cyclohexa-3,5-diene-1,2-diol + NAD(+) | intracellular | 1.14.12.18 | EBL_c05820 or EBL_c34290 | -
R03966 | (3E)-2-oxohex-3-enedioate <-> (3E)-2-oxohex-3-enedioate | intracellular | 5.3.2.-, 5.3.2.6 | EBL_c19580 | -

Subsystem: Dioxin degradation